A KEGG organism pathway
Organism: Ascidia mentula (solitary sea squirt)
Genes are placed on KEGG's reference pathway by orthology. The organism may not use every step.
Only part of this genome's gene assignments is listed here. (part 1 of 2)

[Reaction sequence 1]
Step 1: L-Arginine <=> Guanidinoacetate. L-Arginine + Glycine <=> L-Ornithine + Guanidinoacetate (R00565, EC 2.1.4.1). Catalysed by glycine amidinotransferase: LOC145903425 (145903425), LOC145907135 (145907135), LOC145907910 (145907910).
Step 2: Guanidinoacetate <=> Creatine. S-Adenosyl-L-methionine + Guanidinoacetate <=> S-Adenosyl-L-homocysteine + Creatine (R01883, EC 2.1.1.2). Catalysed by guanidinoacetate N-methyltransferase: LOC145911347 (145911347).
Step 3: Creatine <=> Phosphocreatine. ATP + Creatine <=> ADP + Phosphocreatine (R01881, EC 2.7.3.2). Catalysed by creatine kinase: LOC145899526 (145899526), LOC145903801 (145903801), LOC145906731 (145906731).
Step 4: Phosphocreatine <=> Creatinine. Phosphocreatine <=> Creatinine + Orthophosphate (R07420). Non-enzymatic.

[Reaction sequence 2 (genes listed for only part of it)]
Step 1: Palmitoyl-CoA <=> trans-Hexadec-2-enoyl-CoA. Palmitoyl-CoA + FAD <=> trans-Hexadec-2-enoyl-CoA + FADH2 (R01279, EC 1.3.3.6). Catalysed by acyl-CoA oxidase: LOC145903922 (145903922), LOC145909276 (145909276), LOC145913226 (145913226).
Step 2: trans-Hexadec-2-enoyl-CoA <=> (S)-3-Hydroxyhexadecanoyl-CoA. Reaction R04738.
Step 3: (S)-3-Hydroxyhexadecanoyl-CoA <=> 3-Oxopalmitoyl-CoA. Reaction R04737.
Step 4: 3-Oxopalmitoyl-CoA <=> Tetradecanoyl-CoA + Acetyl-CoA. Tetradecanoyl-CoA + Acetyl-CoA <=> CoA + 3-Oxopalmitoyl-CoA (R03991, EC 2.3.1.16). Catalysed by acetyl-CoA acyltransferase 2: LOC145905798 (145905798).
Step 5: Tetradecanoyl-CoA <=> trans-Tetradec-2-enoyl-CoA. Tetradecanoyl-CoA + FAD <=> trans-Tetradec-2-enoyl-CoA + FADH2 (R03990, EC 1.3.3.6). Catalysed by acyl-CoA oxidase: LOC145903922, LOC145909276, LOC145913226.
Step 6: trans-Tetradec-2-enoyl-CoA <=> (S)-3-Hydroxytetradecanoyl-CoA. Reaction R04740.
Step 7: (S)-3-Hydroxytetradecanoyl-CoA <=> 3-Oxotetradecanoyl-CoA. Reaction R04739.
Step 8: 3-Oxotetradecanoyl-CoA <=> Lauroyl-CoA + Acetyl-CoA. Lauroyl-CoA + Acetyl-CoA <=> CoA + 3-Oxotetradecanoyl-CoA (R03858, EC 2.3.1.16). Catalysed by acetyl-CoA acyltransferase 2: LOC145905798.
Step 9: Lauroyl-CoA <=> 2-trans-Dodecenoyl-CoA. Lauroyl-CoA + FAD <=> 2-trans-Dodecenoyl-CoA + FADH2 (R03857, EC 1.3.3.6). Catalysed by acyl-CoA oxidase: LOC145903922, LOC145909276, LOC145913226.
Step 10: 2-trans-Dodecenoyl-CoA <=> (S)-3-Hydroxydodecanoyl-CoA. Reaction R04170.
Step 11: (S)-3-Hydroxydodecanoyl-CoA <=> 3-Oxododecanoyl-CoA. Reaction R04741.
Step 12: 3-Oxododecanoyl-CoA <=> Decanoyl-CoA + Acetyl-CoA. Decanoyl-CoA + Acetyl-CoA <=> CoA + 3-Oxododecanoyl-CoA (R04742, EC 2.3.1.16). Catalysed by acetyl-CoA acyltransferase 2: LOC145905798.
Step 13: Decanoyl-CoA <=> trans-Dec-2-enoyl-CoA. Decanoyl-CoA + FAD <=> trans-Dec-2-enoyl-CoA + FADH2 (R04754, EC 1.3.3.6). Catalysed by acyl-CoA oxidase: LOC145903922, LOC145909276, LOC145913226.
Step 14: trans-Dec-2-enoyl-CoA <=> (S)-Hydroxydecanoyl-CoA. Reaction R04744.
Step 15: (S)-Hydroxydecanoyl-CoA <=> 3-Oxodecanoyl-CoA. Reaction R04743.
Step 16: 3-Oxodecanoyl-CoA <=> Octanoyl-CoA + Acetyl-CoA. Octanoyl-CoA + Acetyl-CoA <=> CoA + 3-Oxodecanoyl-CoA (R03778, EC 2.3.1.16). Catalysed by acetyl-CoA acyltransferase 2: LOC145905798.
Step 17: Octanoyl-CoA <=> trans-Oct-2-enoyl-CoA. Octanoyl-CoA + FAD <=> trans-Oct-2-enoyl-CoA + FADH2 (R03777, EC 1.3.3.6). Catalysed by acyl-CoA oxidase: LOC145903922, LOC145909276, LOC145913226.
Step 18: trans-Oct-2-enoyl-CoA <=> (S)-3-Hydroxyoctanoyl-CoA. Reaction R04746.
Step 19: (S)-3-Hydroxyoctanoyl-CoA <=> 3-Oxooctanoyl-CoA. Reaction R04745.
Step 20: 3-Oxooctanoyl-CoA <=> Hexanoyl-CoA + Acetyl-CoA. Hexanoyl-CoA + Acetyl-CoA <=> CoA + 3-Oxooctanoyl-CoA (R04747, EC 2.3.1.16). Catalysed by acetyl-CoA acyltransferase 2: LOC145905798.
Step 21: Hexanoyl-CoA <=> trans-Hex-2-enoyl-CoA. Hexanoyl-CoA + FAD <=> trans-Hex-2-enoyl-CoA + FADH2 (R04751, EC 1.3.3.6). Catalysed by acyl-CoA oxidase: LOC145903922, LOC145909276, LOC145913226.
Step 22: trans-Hex-2-enoyl-CoA <=> (S)-Hydroxyhexanoyl-CoA. Reaction R04749.
Step 23: (S)-Hydroxyhexanoyl-CoA <=> 3-Oxohexanoyl-CoA. Reaction R04748.
Step 24: 3-Oxohexanoyl-CoA <=> Butanoyl-CoA + Acetyl-CoA. Acetyl-CoA + Butanoyl-CoA <=> CoA + 3-Oxohexanoyl-CoA (R01177, EC 2.3.1.16). Catalysed by acetyl-CoA acyltransferase 2: LOC145905798.
Step 25: Butanoyl-CoA <=> Crotonoyl-CoA. Butanoyl-CoA + FAD <=> FADH2 + Crotonoyl-CoA (R01175, EC 1.3.3.6). Catalysed by acyl-CoA oxidase: LOC145903922, LOC145909276, LOC145913226.
Step 26: Crotonoyl-CoA <=> (S)-3-Hydroxybutanoyl-CoA. Reaction R03026.
Step 27: (S)-3-Hydroxybutanoyl-CoA <=> Acetoacetyl-CoA. Reaction R01975.
Step 28: Acetoacetyl-CoA <=> Acetyl-CoA. 2 Acetyl-CoA <=> CoA + Acetoacetyl-CoA (R00238, EC 2.3.1.16). Catalysed by acetyl-CoA acyltransferase 2: LOC145905798.

[Reaction sequence 3 (genes listed for only part of it)]
Step 1: Glycine + Lipoylprotein <=> [Protein]-S8-aminomethyldihydrolipoyllysine + CO2. Reaction R03425.
Step 2: [Protein]-S8-aminomethyldihydrolipoyllysine + Tetrahydrofolate <=> Dihydrolipoylprotein + 5,10-Methylenetetrahydrofolate + Ammonia (R04125, EC 2.1.2.10). Catalysed by glycine cleavage system T protein (aminomethyltransferase): LOC145898860 (145898860).
Step 3: Dihydrolipoylprotein <=> Lipoylprotein. Dihydrolipoylprotein + NAD+ <=> Lipoylprotein + NADH + H+ (R03815, EC 1.8.1.4). Catalysed by dihydrolipoyl dehydrogenase: LOC145903993 (145903993).
Step 4: From the substrate of step 2: Glycine + Tetrahydrofolate <=> Ammonia + 5,10-Methylenetetrahydrofolate. Glycine + Tetrahydrofolate + NAD+ <=> 5,10-Methylenetetrahydrofolate + Ammonia + CO2 + NADH + H+ (R01221, EC 1.4.1.27). Catalysed by dihydrolipoyl dehydrogenase: LOC145903993; glycine cleavage system T protein (aminomethyltransferase): LOC145898860.

[Reaction sequence 4 (genes listed for only part of it)]
Step 1: GMP <=> Guanosine. GMP + H2O <=> Guanosine + Orthophosphate (R01227, EC 3.1.3.5). Catalysed by 5'-nucleotidase: LOC145905430 (145905430), LOC145913730 (145913730).
Step 2: Guanosine <=> Guanine. Reaction R02147.
Step 3: Guanine <=> Xanthine. Reaction R01676.
Step 4: Xanthine <=> Urate. Xanthine + NAD+ + H2O <=> Urate + NADH + H+ (R02103, EC 1.17.1.4). Catalysed by xanthine dehydrogenase/oxidase: LOC145895044 (145895044), LOC145895340 (145895340), LOC145895378 (145895378), LOC145895718 (145895718), LOC145895740 (145895740), LOC145901717 (145901717), LOC145901735 (145901735). Alternatively: Xanthine + H2O + Oxygen <=> Urate + Hydrogen peroxide (R02107, EC 1.17.3.2). Catalysed by xanthine dehydrogenase/oxidase: LOC145895044, LOC145895340, LOC145895378, LOC145895718, LOC145895740, LOC145901717, LOC145901735.

[Reaction sequence 5 (genes listed for only part of it)]
Step 1: L-Methionine <=> S-Adenosyl-L-methionine. Orthophosphate + Diphosphate + S-Adenosyl-L-methionine <=> ATP + L-Methionine + H2O (R00177, EC 2.5.1.6). Catalysed by S-adenosylmethionine synthetase: LOC145896104 (145896104).
Step 2: S-Adenosyl-L-methionine <=> S-Adenosyl-L-homocysteine. Reaction R04858.
Step 3: S-Adenosyl-L-homocysteine <=> L-Homocysteine. Reaction R00192.
Step 4: L-Serine + L-Homocysteine <=> L-Cystathionine. L-Serine + L-Homocysteine <=> L-Cystathionine + H2O (R01290, EC 4.2.1.22). Catalysed by cystathionine beta-synthase: LOC145899620 (145899620).

[Reaction sequence 6 (genes listed for only part of it)]
Step 1: beta-D-Glucose 6-phosphate <=> D-Glucono-1,5-lactone 6-phosphate. Reaction R02736 or R10907.
Step 2: D-Glucono-1,5-lactone 6-phosphate <=> 6-Phospho-D-gluconate. Reaction R02035.
Step 3: 6-Phospho-D-gluconate <=> D-Ribulose 5-phosphate. 6-Phospho-D-gluconate + NADP+ <=> D-Ribulose 5-phosphate + CO2 + NADPH + H+ (R01528, EC 1.1.1.44). Catalysed by 6-phosphogluconate dehydrogenase: LOC145902228 (145902228). Alternatively: 6-Phospho-D-gluconate + NAD+ <=> D-Ribulose 5-phosphate + CO2 + NADH + H+ (R10221, EC 1.1.1.343). Catalysed by 6-phosphogluconate dehydrogenase: LOC145902228.

[Reaction sequence 7 (genes listed for only part of it)]
Step 1: Betaine <=> N,N-Dimethylglycine. Betaine + L-Homocysteine <=> N,N-Dimethylglycine + L-Methionine (R02821, EC 2.1.1.5). Catalysed by betaine-homocysteine S-methyltransferase: LOC145902112 (145902112), LOC145902360 (145902360), LOC145902900 (145902900).
Step 2: N,N-Dimethylglycine <=> Sarcosine. Reaction R01565.
Step 3: Sarcosine <=> Glycine. Sarcosine + Tetrahydrofolate + Electron-transferring flavoprotein <=> Glycine + 5,10-Methylenetetrahydrofolate + Reduced electron-transferring flavoprotein (R00611, EC 1.5.8.3). Catalysed by sarcosine dehydrogenase: LOC145897586 (145897586), LOC145898355 (145898355), LOC145899877 (145899877), LOC145899878 (145899878).

[Further reactions]
- Propanoyl-CoA <=> (S)-Methylmalonyl-CoA. ATP + Propanoyl-CoA + HCO3- <=> ADP + Orthophosphate + (S)-Methylmalonyl-CoA (R01859, EC 6.4.1.3). Catalysed by propionyl-CoA carboxylase beta subunit: LOC145901592 (145901592).
- Fumarate <=> (S)-Malate. (S)-Malate <=> Fumarate + H2O (R01082, EC 4.2.1.2). Catalysed by fumarate hydratase, class II: LOC145912508 (145912508).
- 4,4-Dimethyl-5alpha-cholesta-8,14,24-trien-3beta-ol <=> 14-Demethyllanosterol. 14-Demethyllanosterol + NADP+ <=> 4,4-Dimethyl-5alpha-cholesta-8,14,24-trien-3beta-ol + NADPH + H+ (R05639, EC 1.3.1.70). Catalysed by Delta14-sterol reductase (lamin-B receptor): LOC145890734 (145890734).
- OPC8-CoA <=> trans-2-Enoyl-OPC8-CoA. OPC8-CoA + FAD <=> trans-2-Enoyl-OPC8-CoA + FADH2 (R07888, EC 1.3.3.6). Catalysed by acyl-CoA oxidase: LOC145903922, LOC145909276, LOC145913226.
- OPC6-CoA <=> trans-2-Enoyl-OPC6-CoA. OPC6-CoA + FAD <=> trans-2-Enoyl-OPC6-CoA + FADH2 (R07892, EC 1.3.3.6). Catalysed by acyl-CoA oxidase: LOC145903922, LOC145909276, LOC145913226.
- OPC4-CoA <=> trans-2-Enoyl-OPC4-CoA. OPC4-CoA + FAD <=> trans-2-Enoyl-OPC4-CoA + FADH2 (R07896, EC 1.3.3.6). Catalysed by acyl-CoA oxidase: LOC145903922, LOC145909276, LOC145913226.
- (GlcNAc)2 (Man)1 (PP-Dol)1 <=> (GlcNAc)2 (Man)2 (PP-Dol)1. GDP-D-mannose + G00003 <=> GDP + G00004 (R05973, EC 2.4.1.132). Catalysed by alpha-1,3/alpha-1,6-mannosyltransferase: LOC145896938 (145896938).
- (GlcNAc)2 (Man)2 (PP-Dol)1 <=> (GlcNAc)2 (Man)3 (PP-Dol)1. GDP-D-mannose + G00004 <=> GDP + G00005 (R06238, EC 2.4.1.257). Catalysed by alpha-1,3/alpha-1,6-mannosyltransferase: LOC145896938.
- Pyruvate <=> Oxaloacetate. ATP + Pyruvate + HCO3- <=> ADP + Orthophosphate + Oxaloacetate (R00344, EC 6.4.1.1). Catalysed by pyruvate carboxylase: LOC145913856 (145913856).
- Isocitrate <=> cis-Aconitate. Isocitrate <=> cis-Aconitate + H2O (R01900, EC 4.2.1.3). Catalysed by aconitate hydratase: LOC145906669 (145906669), LOC145907495 (145907495).
- cis-Aconitate <=> Citrate. Citrate <=> cis-Aconitate + H2O (R01325, EC 4.2.1.3). Catalysed by aconitate hydratase: LOC145906669, LOC145907495.
- D-Glyceraldehyde 3-phosphate <=> Glycerone phosphate (R01015, EC 5.3.1.1). Catalysed by triosephosphate isomerase (TIM): LOC145909238 (145909238).
- 5'-Phosphoribosyl-N-formylglycinamide <=> 2-(Formamido)-N1-(5'-phosphoribosyl)acetamidine. ATP + 5'-Phosphoribosyl-N-formylglycinamide + L-Glutamine + H2O <=> ADP + Orthophosphate + 2-(Formamido)-N1-(5'-phosphoribosyl)acetamidine + L-Glutamate (R04463, EC 6.3.5.3). Catalysed by phosphoribosylformylglycinamidine synthase: LOC145914363 (145914363).
- Phosphoenolpyruvate <=> Pyruvate. ATP + Pyruvate <=> ADP + Phosphoenolpyruvate (R00200, EC 2.7.1.40). Catalysed by pyruvate kinase: LOC145912403 (145912403).
- Hydroxypyruvate <=> D-Glycerate. D-Glycerate + NAD+ <=> Hydroxypyruvate + NADH + H+ (R01388, EC 1.1.1.81). Catalysed by glyoxylate/hydroxypyruvate reductase: LOC145895384 (145895384).
- Hydroxypyruvate <=> D-Glycerate. D-Glycerate + NADP+ <=> Hydroxypyruvate + NADPH + H+ (R01392, EC 1.1.1.79, 1.1.1.81). Catalysed by glyoxylate/hydroxypyruvate reductase: LOC145895384.
- UDP-glucose <=> UDP-glucuronate. UDP-glucose + H2O + 2 NAD+ <=> UDP-glucuronate + 2 NADH + 2 H+ (R00286, EC 1.1.1.22). Catalysed by UDPglucose 6-dehydrogenase: LOC145912308 (145912308).
- Deamino-NAD+ <=> NAD+. ATP + Deamino-NAD+ + L-Glutamine + H2O <=> AMP + Diphosphate + NAD+ + L-Glutamate (R00257, EC 6.3.5.1). Catalysed by NAD+ synthase (glutamine-hydrolysing): LOC145896622 (145896622), LOC145901662 (145901662).
- Enzyme N6-(dihydrolipoyl)lysine <=> Enzyme N6-(lipoyl)lysine. Enzyme N6-(dihydrolipoyl)lysine + NAD+ <=> Enzyme N6-(lipoyl)lysine + NADH + H+ (R07618, EC 1.8.1.4). Catalysed by dihydrolipoyl dehydrogenase: LOC145903993.
- 3-Methylglutaconyl-CoA <=> (S)-3-Hydroxy-3-methylglutaryl-CoA. (S)-3-Hydroxy-3-methylglutaryl-CoA <=> 3-Methylglutaconyl-CoA + H2O (R02085, EC 4.2.1.18). Catalysed by methylglutaconyl-CoA hydratase: LOC145895142 (145895142).
- (6Z,9Z,12Z,15Z,18Z,21Z)-Tetracosahexaenoyl-CoA => (2E,6Z,9Z,12Z,15Z,18Z,21Z)-Tetracosaheptaenoyl-CoA. (6Z,9Z,12Z,15Z,18Z,21Z)-Tetracosahexaenoyl-CoA + Oxygen <=> (2E,6Z,9Z,12Z,15Z,18Z,21Z)-Tetracosaheptaenoyl-CoA + Hydrogen peroxide (R07934, EC 1.3.3.6). Catalysed by acyl-CoA oxidase: LOC145903922, LOC145909276, LOC145913226.
- (6Z,9Z,12Z,15Z,18Z)-Tetracosapentaenoyl-CoA => (2E,6Z,9Z,12Z,15Z,18Z)-Tetracosahexaenoyl-CoA. (6Z,9Z,12Z,15Z,18Z)-Tetracosapentaenoyl-CoA + Oxygen <=> (2E,6Z,9Z,12Z,15Z,18Z)-Tetracosahexaenoyl-CoA + Hydrogen peroxide (R07950, EC 1.3.3.6). Catalysed by acyl-CoA oxidase: LOC145903922, LOC145909276, LOC145913226.
- L-Citrulline + L-Aspartate <=> N-(L-Arginino)succinate. ATP + L-Citrulline + L-Aspartate <=> AMP + Diphosphate + N-(L-Arginino)succinate (R01954, EC 6.3.4.5). Catalysed by argininosuccinate synthase: LOC145912978 (145912978).
- Acetate <=> Acetyl-CoA. ATP + Acetate + CoA <=> AMP + Diphosphate + Acetyl-CoA (R00235, EC 6.2.1.1). Catalysed by acetyl-CoA synthetase: LOC145893856 (145893856), LOC145903785 (145903785).
- 2-Aminomuconate semialdehyde <=> 2-Aminomuconate. 2-Aminomuconate semialdehyde + NAD+ + H2O <=> 2-Aminomuconate + H+ + NADH (R03889, EC 1.2.1.32). Catalysed by aminomuconate-semialdehyde dehydrogenase: LOC145897199 (145897199).
- IMP <=> Inosine. IMP + H2O <=> Inosine + Orthophosphate (R01126, EC 3.1.3.5). Catalysed by 5'-nucleotidase: LOC145905430, LOC145913730.
- AMP <=> Adenosine. AMP + H2O <=> Adenosine + Orthophosphate (R00183, EC 3.1.3.5). Catalysed by 5'-nucleotidase: LOC145905430, LOC145913730.
- Hypoxanthine <=> Xanthine. Hypoxanthine + NAD+ + H2O <=> Xanthine + NADH + H+ (R01768, EC 1.17.1.4). Catalysed by xanthine dehydrogenase/oxidase: LOC145895044, LOC145895340, LOC145895378, LOC145895718, LOC145895740, LOC145901717, LOC145901735.
- Hypoxanthine <=> Xanthine. Hypoxanthine + Oxygen + H2O <=> Xanthine + Hydrogen peroxide (R01769, EC 1.17.3.2). Catalysed by xanthine dehydrogenase/oxidase: LOC145895044, LOC145895340, LOC145895378, LOC145895718, LOC145895740, LOC145901717, LOC145901735.
- L-Threonine <=> 2-Oxobutanoate. L-Threonine <=> 2-Oxobutanoate + Ammonia (R00996, EC 4.3.1.19). Catalysed by threonine dehydratase: LOC145905703 (145905703).
- dTMP <=> dTDP. ATP + dTMP <=> ADP + dTDP (R02094, EC 2.7.4.9). Catalysed by dTMP kinase: LOC145902796 (145902796).
- 4-Maleylacetoacetate <=> 4-Fumarylacetoacetate (R03181, EC 5.2.1.2). Catalysed by maleylacetoacetate isomerase: LOC145912559 (145912559).
- Propanoyl-CoA <=> Propenoyl-CoA. Propanoyl-CoA + Oxygen <=> Propenoyl-CoA + Hydrogen peroxide (R12356, EC 1.3.3.6). Catalysed by acyl-CoA oxidase: LOC145903922, LOC145909276, LOC145913226.
- L-Serine <=> Pyruvate. L-Serine <=> Pyruvate + Ammonia (R00220, EC 4.3.1.19). Catalysed by threonine dehydratase: LOC145905703.
- 3-Aminopropanal <=> beta-Alanine. 3-Aminopropanal + NAD+ + H2O <=> beta-Alanine + NADH + H+ (R00904, EC 1.2.1.3). Catalysed by aldehyde dehydrogenase family 9 member A1: LOC145913225 (145913225).
- 1-Phosphatidyl-D-myo-inositol 4,5-bisphosphate <=> D-myo-Inositol 1,4,5-trisphosphate. 1-Phosphatidyl-D-myo-inositol 4,5-bisphosphate + H2O <=> D-myo-Inositol 1,4,5-trisphosphate + 1,2-Diacyl-sn-glycerol (R03435, EC 3.1.4.11). Catalysed by phosphatidylinositol phospholipase C, gamma-1: LOC145906825 (145906825).
- Glycerone <=> Glycerone phosphate. ATP + Glycerone <=> ADP + Glycerone phosphate (R01011, EC 2.7.1.29). Catalysed by triose/dihydroxyacetone kinase / FAD-AMP lyase (cyclizing): LOC145897045 (145897045).
- N4-Acetylaminobutanal <=> 4-Acetamidobutanoate. N4-Acetylaminobutanal + NAD+ + H2O <=> 4-Acetamidobutanoate + NADH + H+ (R05050, EC 1.2.1.3). Catalysed by aldehyde dehydrogenase family 9 member A1: LOC145913225.
- UDP-alpha-D-galactose <=> UDP-glucose. UDP-glucose <=> UDP-alpha-D-galactose (R00291, EC 5.1.3.2). Catalysed by UDP-glucose 4-epimerase: LOC145905909 (145905909), LOC145912969 (145912969), LOC145913758 (145913758).
- 1-Acyl-sn-glycerol 3-phosphate <=> Phosphatidate. Phosphatidate + CoA <=> 1-Acyl-sn-glycerol 3-phosphate + Acyl-CoA (R02241, EC 2.3.1.51). Catalysed by lysocardiolipin and lysophospholipid acyltransferase: LOC145910946 (145910946).
- 1D-myo-Inositol 1,3,4,6-tetrakisphosphate <=> 1D-myo-Inositol 1,3,4,5,6-pentakisphosphate. ATP + 1D-myo-Inositol 1,3,4,6-tetrakisphosphate <=> ADP + 1D-myo-Inositol 1,3,4,5,6-pentakisphosphate (R03478, EC 2.7.1.140). Catalysed by inositol-polyphosphate multikinase: LOC145914777 (145914777).
- (Gal)2 (GlcA)1 (GlcNAc)1 (Xyl)1 (Ser)1 <=> (Gal)2 (GlcA)2 (GlcNAc)1 (Xyl)1 (Ser)1. UDP-D-glucuronate + G00162 <=> UDP + G00163 (R05935, EC 2.4.1.225). Catalysed by glucuronyl/N-acetylglucosaminyl transferase EXT2: LOC145888406 (145888406).
- Isocitrate <=> Citrate. Citrate <=> Isocitrate (R01324, EC 4.2.1.3). Catalysed by aconitate hydratase: LOC145906669, LOC145907495.
- alpha-D-Glucose 6-phosphate <=> D-Glucose 1-phosphate. D-Glucose 1-phosphate <=> alpha-D-Glucose 6-phosphate (R00959, EC 5.4.2.2). Catalysed by phosphoglucomutase: LOC145894137 (145894137).
- D-Glucose 1-phosphate <=> D-Glucose 6-phosphate (R08639, EC 5.4.2.2). Catalysed by phosphoglucomutase: LOC145894137.
- (Glc)3 (GlcNAc)2 (Man)9 (PP-Dol)1 + Protein asparagine <=> Dolichyl diphosphate + (Glc)3 (GlcNAc)2 (Man)9 (Asn)1. Protein asparagine + G00008 <=> Dolichyl diphosphate + G00009 (R05976, EC 2.4.99.18). Catalysed by dolichyl-diphosphooligosaccharide---protein glycosyltransferase: LOC145899394 (145899394), LOC145909156 (145909156); dolichyl-diphosphooligosaccharide---protein glycosyltransferase subunit DDOST/WBP1: LOC145888364 (145888364).
- D-Ribose 5-phosphate + D-Glyceraldehyde 3-phosphate + L-Glutamine <=> Pyridoxal phosphate. D-Ribose 5-phosphate + D-Glyceraldehyde 3-phosphate + L-Glutamine <=> Pyridoxal phosphate + L-Glutamate + 3 H2O + Orthophosphate (R10089, EC 4.3.3.6). Catalysed by pyridoxal 5'-phosphate synthase pdxS subunit: LOC145894844 (145894844).
- 2-Oxoadipate <=> Glutaryl-CoA. 2-Oxoadipate + CoA + NAD+ <=> Glutaryl-CoA + CO2 + NADH + H+ (R01933, EC 1.2.1.-). Catalysed by dihydrolipoyl dehydrogenase: LOC145903993.

This pathway is Metabolic pathways - Ascidia mentula (solitary sea squirt).
KEGG pathway amen01100
Class: Pathway map
